tarmodelcandida_based on seq (hongzhonglu/AlphaGEM): Transport [c, p]
Organism: an organism or community that the file does not name
45 reactions and 4 genes.

1. ADP/ATP transporter (r_1111)
   ADP [compartment p] + ATP [cytosol] + H+ [compartment p] → ADP [cytosol] + ATP [compartment p] + H+ [cytosol]
   Genes: Q5AAQ7
   MetaNetX MNXR96139

2. AMP/ATP transporter (r_1116)
   AMP [compartment p] + ATP [cytosol] + H+ [compartment p] → AMP [cytosol] + ATP [compartment p] + H+ [cytosol]
   Genes: Q5AAQ7
   MetaNetX MNXR96125

3. octadecanoate (n-C18:0) transport (r_1236)
   stearate [cytosol] ⇌ stearate [compartment p]
   Genes: A0A1D8PFB0 and A0A1D8PRN3
   Evidence: PMID 8993619
   MetaNetX MNXR99109

4. 4-hydroxy-2-oxoglutarate transport (r_1610)
   4-hydroxy-2-oxoglutarate [cytosol] ⇌ 4-hydroxy-2-oxoglutarate [compartment p]
   MetaNetX MNXR95001

5. acetylcarnitine transport (r_1638)
   O-acetylcarnitine [compartment p] → O-acetylcarnitine [cytosol]
   MetaNetX MNXR95412

6. AKG transporter, peroxisome (r_1647)
   2-oxoglutarate [cytosol] ⇌ 2-oxoglutarate [compartment p]
   MetaNetX MNXR95663

7. aspartate-glutamate transporter (r_1659)
   L-aspartate [cytosol] + L-glutamate [compartment p] ⇌ L-aspartate [compartment p] + L-glutamate [cytosol]
   MetaNetX MNXR96083

8. carnitine transport (r_1673)
   (R)-carnitine [cytosol] → (R)-carnitine [compartment p]
   MetaNetX MNXR96906

9. carnitine-acetylcarnitine carrier (r_1674)
   (R)-carnitine [cytosol] + O-acetylcarnitine [compartment p] → (R)-carnitine [compartment p] + O-acetylcarnitine [cytosol]
   MetaNetX MNXR96898

10. CO2 transport (r_1695)
   CO2 [cytosol] ⇌ CO2 [compartment p]
   MetaNetX MNXR96810

11. coenzyme A transport (r_1700)
   CoA [compartment p] ⇌ CoA [cytosol]
   MetaNetX MNXR96815

12. diphosphate transport (r_1747)
   diphosphate [cytosol] ⇌ diphosphate [compartment p]
   MetaNetX MNXR103112

13. fatty acid transport (r_1770)
   decanoate [cytosol] ⇌ decanoate [compartment p]
   Genes: Q59NN4
   MetaNetX MNXR135772

14. fatty acid transport (r_1771)
   laurate [cytosol] ⇌ laurate [compartment p]
   Genes: A0A1D8PFB0 and A0A1D8PRN3
   MetaNetX MNXR135773

15. fatty acid transport (r_1772)
   myristate [cytosol] ⇌ myristate [compartment p]
   Genes: A0A1D8PFB0 and A0A1D8PRN3
   MetaNetX MNXR128297

16. fatty acid transport (r_1774)
   palmitate [cytosol] ⇌ palmitate [compartment p]
   Genes: A0A1D8PFB0 and A0A1D8PRN3
   MetaNetX MNXR99101

17. fatty acid transport (r_1775)
   palmitoleate [cytosol] ⇌ palmitoleate [compartment p]
   Genes: Q59NN4

18. fatty acid transport (r_1776)
   octanoate [cytosol] ⇌ octanoate [compartment p]
   MetaNetX MNXR99126

19. glyoxylate transport (r_1817)
   glyoxylate [cytosol] ⇌ glyoxylate [compartment p]
   MetaNetX MNXR100306

20. H+ diffusion (r_1830)
   H+ [cytosol] ⇌ H+ [compartment p]
   MetaNetX MNXR100765

21. L-erythro-4-hydroxyglutamate transport (r_1885)
   erythro-4-hydroxy-L-glutamic acid [cytosol] ⇌ erythro-4-hydroxy-L-glutamic acid [compartment p]
   MetaNetX MNXR97841

22. NMN transport (r_1971)
   NMN [cytosol] ⇌ NMN [compartment p]
   MetaNetX MNXR101972

23. O2 transport (r_1980)
   oxygen [cytosol] ⇌ oxygen [compartment p]
   MetaNetX MNXR102090

24. oxidized thioredoxin transport (r_1991)
   TRX1 disulphide [cytosol] ⇌ TRX1 disulphide [compartment p]
   MetaNetX MNXR104921

25. reduced thioredoxin transport (r_2037)
   TRX1 [cytosol] ⇌ TRX1 [compartment p]

26. tyrosine transport (r_2087)
   L-tyrosine [cytosol] ⇌ L-tyrosine [compartment p]
   MetaNetX MNXR105002

27. water diffusion (r_2098)
   H2O [cytosol] ⇌ H2O [compartment p]
   MetaNetX MNXR98641

28. fatty acyl-CoA transport via ABC system (C12:0) (r_2219)
   ATP [cytosol] + H2O [cytosol] + lauroyl-CoA [cytosol] → ADP [cytosol] + H+ [cytosol] + lauroyl-CoA [compartment p] + phosphate [cytosol]
   Genes: A0A1D8PFB0 and A0A1D8PRN3
   Evidence: PMID 17010456

29. fatty acyl-CoA transport via ABC system (C14:0) (r_2220)
   ATP [cytosol] + H2O [cytosol] + myristoyl-CoA [cytosol] → ADP [cytosol] + H+ [cytosol] + myristoyl-CoA [compartment p] + phosphate [cytosol]
   Genes: A0A1D8PFB0 and A0A1D8PRN3
   Evidence: PMID 17010456

30. fatty acyl-CoA transport via ABC system (C16:0) (r_2221)
   ATP [cytosol] + H2O [cytosol] + palmitoyl-CoA [cytosol] → ADP [cytosol] + H+ [cytosol] + palmitoyl-CoA [compartment p] + phosphate [cytosol]
   Genes: A0A1D8PFB0 and A0A1D8PRN3
   Evidence: PMID 17010456
   MetaNetX MNXR99100

31. fatty acyl-CoA transport via ABC system (C16:1) (r_2222)
   ATP [cytosol] + H2O [cytosol] + palmitoleoyl-CoA(4-) [cytosol] → ADP [cytosol] + H+ [cytosol] + phosphate [cytosol] + palmitoleoyl-CoA(4-) [compartment p]
   Genes: A0A1D8PFB0 and A0A1D8PRN3
   Evidence: PMID 17010456

32. fatty acyl-CoA transport via ABC system (C18:0) (r_2223)
   ATP [cytosol] + H2O [cytosol] + stearoyl-CoA [cytosol] → ADP [cytosol] + H+ [cytosol] + phosphate [cytosol] + stearoyl-CoA [compartment p]
   Genes: A0A1D8PFB0 and A0A1D8PRN3
   Evidence: PMID 17010456
   MetaNetX MNXR104597

33. fatty acyl-CoA transport via ABC system (C18:1) (r_2224)
   ATP [cytosol] + H2O [cytosol] + oleoyl-CoA [cytosol] → ADP [cytosol] + H+ [cytosol] + oleoyl-CoA [compartment p] + phosphate [cytosol]
   Genes: A0A1D8PFB0 and A0A1D8PRN3
   Evidence: PMID 17010456

34. fatty acyl-CoA transport via ABC system (C20:0) (r_2225)
   ATP [cytosol] + H2O [cytosol] + icosanoyl-CoA [cytosol] → ADP [cytosol] + H+ [cytosol] + phosphate [cytosol] + icosanoyl-CoA [compartment p]
   Genes: A0A1D8PFB0 and A0A1D8PRN3
   Evidence: PMID 17010456

35. fatty acyl-CoA transport via ABC system (C22:0) (r_2226)
   ATP [cytosol] + H2O [cytosol] + docosanoyl-CoA [cytosol] → ADP [cytosol] + H+ [cytosol] + phosphate [cytosol] + docosanoyl-CoA [compartment p]
   Genes: A0A1D8PFB0 and A0A1D8PRN3
   Evidence: PMID 17010456

36. fatty acyl-CoA transport via ABC system (C24:0) (r_2227)
   ATP [cytosol] + H2O [cytosol] + tetracosanoyl-CoA [cytosol] → ADP [cytosol] + H+ [cytosol] + phosphate [cytosol] + tetracosanoyl-CoA [compartment p]
   Genes: A0A1D8PFB0 and A0A1D8PRN3
   Evidence: PMID 17010456

37. fatty acyl-CoA transport via ABC system (C26:0) (r_2228)
   ATP [cytosol] + H2O [cytosol] + hexacosanoyl-CoA [cytosol] → ADP [cytosol] + H+ [cytosol] + hexacosanoyl-CoA [compartment p] + phosphate [cytosol]
   Genes: A0A1D8PFB0 and A0A1D8PRN3
   Evidence: PMID 17010456

38. butyrate (n-C4:0) transport, cytoplasm-peroxisome (r_2229)
   butyrate [cytosol] ⇌ butyrate [compartment p]

39. hexanoate (n-C6:0) transport, cytoplasm-peroxisome (r_2230)
   hexanoate [cytosol] ⇌ hexanoate [compartment p]
   MetaNetX MNXR100750

40. octadecenoate (n-C18:1) transport, cytoplasm-peroxisome (r_2231)
   oleate [cytosol] ⇌ oleate [compartment p]
   Genes: A0A1D8PFB0 and A0A1D8PRN3
   MetaNetX MNXR99110

41. 3-(4-hydroxyphenyl)pyruvate transport (r_4601)
   3-(4-hydroxyphenyl)pyruvate [cytosol] + H+ [cytosol] ⇌ 3-(4-hydroxyphenyl)pyruvate [compartment p] + H+ [compartment p]
   MetaNetX MNXR94845
   Note: added after Gapfilling (PR #185); seed:rxn09802; unknown transporter

42. propionate transport, cytosol (r_4686)
   propionate [compartment p] ⇌ propionate [cytosol]
   Note: added for FA ester pathways (PR #190)

43. citrate/isocitrate antiport (r_1688)
   citrate [cytosol] + isocitrate [compartment p] ⇌ citrate [compartment p] + isocitrate [cytosol]
   MetaNetX MNXR96755

44. citrate/malate antiport (r_1689)
   (S)-malate [cytosol] + citrate [compartment p] ⇌ (S)-malate [compartment p] + citrate [cytosol]
   MetaNetX MNXR96753

45. malate/oxaloacetate shuttle (r_1930)
   (S)-malate [compartment p] + oxaloacetate [cytosol] ⇌ (S)-malate [cytosol] + oxaloacetate [compartment p]
   MetaNetX MNXR101346

Genes: Q5AAQ7, A0A1D8PFB0, A0A1D8PRN3, Q59NN4